Lysine biosynthesis in Faecalitalea cylindroides T2-87
Subsystem of 717960.3 (emmamglass/Bacterial_Pathogens_GENRE_Database), a genome-scale metabolic model of Faecalitalea cylindroides T2-87. It holds 4 reactions and 7 genes.
The model file names no subsystems; reactions are grouped by the subsystem or pathway that their identifiers have in BiGG, VMH, KEGG or MetaCyc, so a group may be only a fragment of its pathway.
The model names genes by KEGG entries, such as lacy:A4V08_35160. These are probably homologs, not this organism's own genes.

1. N-Succinyl-LL-2,6-diaminoheptanedioate amidohydrolase (rxn01973_c), EC 3.5.1.18
   N-Succinyl-L-2,6-diaminopimelate + H2O ⇌ Succinate + LL-2,6-Diaminopimelate  (cytosol)
   Genes: lacy:A4V08_35160 or euc:EC1_13150 or euc:EC1_01090

2. UDP-N-acetylmuramoyl-L-alanyl-D-glutamyl-meso-2,6-diaminopimeloyl-D-alanyl-D-alanine synthetase (rxn13914_c), EC 6.3.2.10, 6.3.2.15
   Ala-Ala + UDP-N-acetylmuramoyl-L-alanyl-D-gamma-glutamyl-meso-2-6-diaminopimelate + ATP ⇌ UDP-N-acetylmuramoyl-L-alanyl-D-glutamyl-6-carboxy-L-lysyl-D-alanyl- D-alanine + ADP + Phosphate + H+  (cytosol)
   Genes: euc:EC1_04090 or fro:AALO17_24890

3. Acetyl-L,L-diaminopimelate aminotransferase (rxn03086_c), EC 2.6.1.-
   N-acetyl-LL-2,6-diaminopimelate + 2-Oxoglutarate ⇌ L-2-Acetamido-6-oxopimelate + L-Glutamate  (cytosol)
   Genes: paek:D3873_02995

4. 2-Aminoadipic Aminotransferase (rxn17384_c), EC 2.6.1.39
   L-2-Aminoadipate + 2-Oxoglutarate ⇌ 2-Oxoadipate + L-Glutamate  (cytosol)
   Genes: csb:CLSA_c11430

Genes: lacy:A4V08_35160, euc:EC1_13150, euc:EC1_01090, euc:EC1_04090, fro:AALO17_24890, paek:D3873_02995, csb:CLSA_c11430